Histidine metabolism in Staphylococcus aureus M0328
Subsystem of AGORA2 Staphylococcus aureus M0328, a genome-scale metabolic model of Staphylococcus aureus M0328, version 2.01. It holds 17 reactions and 16 genes.

1. ATP phosphoribosyltransferase, EC 2.4.2.17
   ATP + 5-Phospho-alpha-D-ribose 1-diphosphate → Diphosphate + 1-(5-Phosphoribosyl)-ATP  (cytosol)
   Genes: 1157021.3.2202_2.peg

2. phosphoribosyl-ATP pyrophosphatase, EC 3.6.1.31
   H2O + 1-(5-Phosphoribosyl)-ATP → H+ + Diphosphate + 1-(5-Phosphoribosyl)-AMP  (cytosol)
   Genes: 1157021.3.2194_5_4.peg

3. phosphoribosyl-AMP cyclohydrolase, EC 3.5.4.19
   H2O + 1-(5-Phosphoribosyl)-AMP → 1-(5-Phosphoribosyl)-5-[(5-phosphoribosylamino)methylideneamino]imidazole-4-carboxamide  (cytosol)
   Genes: 1157021.3.2194_5_4.peg

4. 1-(5-phosphoribosyl)-5-[(5-phosphoribosylamino)methylideneamino)imidazole-4-carboxamide isomerase, EC 5.3.1.16
   1-(5-Phosphoribosyl)-5-[(5-phosphoribosylamino)methylideneamino]imidazole-4-carboxamide ⇌ 5-[(5-phospho-1-deoxyribulos-1-ylamino)methylideneamino]-1-(5-phosphoribosyl)imidazole-4-carboxamide  (cytosol)
   Genes: 1157021.3.2196_6.peg

5. Imidazole-glycerol-3-phosphate synthase, EC 2.4.2.-
   L-glutamine + 5-[(5-phospho-1-deoxyribulos-1-ylamino)methylideneamino]-1-(5-phosphoribosyl)imidazole-4-carboxamide → 5-Amino-1-(5-Phospho-D-ribosyl)imidazole-4-carboxamide + D-erythro-1-(Imidazol-4-yl)glycerol 3-phosphate + L-glutamate + H+  (cytosol)
   Genes: 1157021.3.2197_7.peg

6. imidazoleglycerol-phosphate dehydratase, EC 4.2.1.19
   D-erythro-1-(Imidazol-4-yl)glycerol 3-phosphate → H2O + 3-(Imidazol-4-yl)-2-oxopropyl phosphate  (cytosol)
   Genes: 1157021.3.2198_8.peg

7. Histidinol-phosphate aminotransferase (EC 2.6.1.9)
   2-Oxoglutarate + L-Histidinol phosphate ⇌ L-glutamate + 3-(Imidazol-4-yl)-2-oxopropyl phosphate  (cytosol)
   Genes: SYG_RS15100 and SYG_RS05095

8. histidinol-phosphatase, EC 3.1.3.15
   H2O + L-Histidinol phosphate → L-Histidinol + phosphate  (cytosol)

9. histidinol dehydrogenase, EC 1.1.1.23
   H2O + L-Histidinol + 2 NAD+ → 3 H+ + L-histidine + 2 NADH  (cytosol)
   Genes: 1157021.3.2200_15.peg

10. Histidase, EC 4.3.1.3
   L-histidine → Ammonium + Urocanate  (cytosol)
   Genes: SYG_RS15315

11. Urocanase, EC 4.2.1.49
   H2O + Urocanate → 4-Imidazolone-5-propanoate  (cytosol)
   Genes: SYG_RS13400

12. Imidazolonepropionase, EC 3.5.2.7
   4-Imidazolone-5-propanoate + H2O → N-Formimidoyl-L-glutamate + H+  (cytosol)
   Genes: SYG_RS13395

13. formimidoylglutamase, EC 3.5.3.8
   N-Formimidoyl-L-glutamate + H2O + H+ → Formamide + L-glutamate  (cytosol)
   Genes: SYG_RS13415

14. L-histidinol:NAD+ oxidoreductase
   L-Histidinol + NAD+ ⇌ H+ + L-Histidinal + NADH  (cytosol)
   Genes: SYG_RS15105

15. L-histidinal:NAD+ oxidoreductase
   H2O + L-Histidinal + NAD+ → 2 H+ + L-histidine + NADH  (cytosol)
   Genes: SYG_RS15105

16. Imidazole Acetaldeyde Dehydrogenase, EC 1.2.1.3
   H2O + imidazole-4-acetaldehyde + NAD+ → 2 H+ + imidazol-4-ylacetate + NADH  (cytosol)
   Genes: SYG_RS11475 or SYG_RS12370

17. iad[c] amidohydrolase, EC 3.5.1.4
   H2O + Indole-3-acetamide → indole-3-acetate + Ammonium  (cytosol)
   Genes: SYG_RS11910

Genes: 1157021.3.2202_2.peg, SYG_RS13415, SYG_RS15315, 1157021.3.2200_15.peg, SYG_RS15105, SYG_RS15100, SYG_RS05095, 1157021.3.2197_7.peg, 1157021.3.2198_8.peg, SYG_RS11475, SYG_RS12370, SYG_RS11910, SYG_RS13395, 1157021.3.2194_5_4.peg, 1157021.3.2196_6.peg, SYG_RS13400